One subsystem of iYL1228 strain model KP6974, a genome-scale metabolic model of Klebsiella pneumoniae strain KP6974: 21 reactions and 28 genes.

1. Enolase, EC 4.2.1.11
   D-Glycerate 2-phosphate <-> H2O + Phosphoenolpyruvate  (cytosol)
   Genes: eno [KPN_03123]

2. Pyruvate kinase, EC 2.7.1.40
   ADP C10H12N5O10P2 + H+ + Phosphoenolpyruvate -> ATP C10H12N5O13P3 + Pyruvate  (cytosol)
   Genes: pykA [KPN_02369] or fabF [KPN_01093] or pykF [KPN_02133]

3. Phosphoenolpyruvate synthase, EC 2.7.9.2
   ATP C10H12N5O13P3 + H2O + Pyruvate -> AMP C10H12N5O7P + 2 H+ + Phosphoenolpyruvate + Phosphate  (cytosol)
   Genes: ppsA [KPN_02160]

4. Glucose-1-phosphatase, EC 3.1.3.10
   D-Glucose 1-phosphate + H2O -> D-Glucose + Phosphate  (periplasm)
   Genes: agp [KPN_01027]

5. Phosphoglycerate mutase, EC 5.4.2.1, 5.4.2.11, 5.4.2.12
   D-Glycerate 2-phosphate <-> 3-Phospho-D-glycerate  (cytosol)
   Genes: gpmA [KPN_00768] or gpmB [KPN_04850] or yibO [KPN_03956]

6. Phosphoglycerate kinase, EC 2.7.2.3
   3-Phospho-D-glycerate + ATP C10H12N5O13P3 <-> 3-Phospho-D-glyceroyl phosphate + ADP C10H12N5O10P2  (cytosol)
   Genes: pgk [KPN_03355]

7. Glyceraldehyde-3-phosphate dehydrogenase, EC 1.2.1.12, 1.2.1.59
   Glyceraldehyde 3-phosphate + NAD+ + Phosphate <-> 3-Phospho-D-glyceroyl phosphate + H+ + NADH  (cytosol)
   Genes: gapA [KPN_01197]

8. Fructose 6-phosphate aldolase, EC 4.1.2
   D-Fructose 6-phosphate <-> Dihydroxyacetone + Glyceraldehyde 3-phosphate  (cytosol)
   Genes: talC [KPN_04242]

9. Fructose-bisphosphate aldolase, EC 4.1.2.13
   D-Fructose 1,6-bisphosphate <-> Dihydroxyacetone phosphate + Glyceraldehyde 3-phosphate  (cytosol)
   Genes: fbaA [KPN_03354] or fbaB [KPN_02549]

10. Triose-phosphate isomerase, EC 5.3.1.1
   Dihydroxyacetone phosphate <-> Glyceraldehyde 3-phosphate  (cytosol)
   Genes: tpiA [KPN_04005] or KPN_01120

11. Fructose-bisphosphatase, EC 3.1.3.11
   D-Fructose 1,6-bisphosphate + H2O -> D-Fructose 6-phosphate + Phosphate  (cytosol)
   Genes: fbp [KPN_04626] or glpX [KPN_04001]

12. Phosphofructokinase, EC 2.7.1.11
   ATP C10H12N5O13P3 + D-Fructose 6-phosphate -> ADP C10H12N5O10P2 + D-Fructose 1,6-bisphosphate + H+  (cytosol)
   Genes: pfkA [KPN_04223] or pfkB [KPN_02183]

13. Glucose-6-phosphate isomerase, EC 5.3.1.9
   D-Glucose 6-phosphate <-> D-Fructose 6-phosphate  (cytosol)
   Genes: pgi [KPN_04413]

14. Glucose-6-phosphate phosphatase, EC 3.1.3.58, 3.1.3.9
   D-Glucose 6-phosphate + H2O -> D-Glucose + Phosphate  (cytosol)
   Genes: ybiV [KPN_00856]

15. Hexokinase (D-glucose:ATP), EC 2.7.1.1, 2.7.1.2
   ATP C10H12N5O13P3 + D-Glucose -> ADP C10H12N5O10P2 + D-Glucose 6-phosphate + H+  (cytosol)
   Genes: glk [KPN_02738]

16. 1,4-alpha-glucan branching enzyme (glycogen -> bglycogen), EC 2.4.1.18
   Glycogen C6H10O5 -> Branching glycogen  (cytosol)
   Genes: glgB [KPN_03798]

17. Glycogen phosphorylase, EC 2.4.1.1
   Branching glycogen + Phosphate -> D-Glucose 1-phosphate  (cytosol)
   Genes: malP [KPN_03787]

18. Glucose-1-phosphate adenylyltransferase, EC 2.7.7.27
   ATP C10H12N5O13P3 + D-Glucose 1-phosphate + H+ -> ADPglucose C16H23N5O15P2 + Diphosphate  (cytosol)
   Genes: glgC [KPN_03796]

19. Glycogen synthase (ADPGlc), EC 2.4.1.21
   ADPglucose C16H23N5O15P2 -> ADP C10H12N5O10P2 + Glycogen C6H10O5 + H+  (cytosol)
   Genes: glgA [KPN_03795]

20. Glycogen phosphorylase
   Glycogen C6H10O5 + Phosphate -> D-Glucose 1-phosphate  (cytosol)
   Genes: malP [KPN_03787]

21. Glycogen debranching enzyme (bglycogen -> glycogen), EC 2.4.1.18
   Branching glycogen -> Glycogen C6H10O5  (cytosol)
   Genes: glgX [KPN_03797]

Subsystem: Glycolysis/Gluconeogenesis